ecModel (SysBioChalmers/EnzymeConstrained_humanModels): Transport reactions (part 15 of 27)
Organism: Homo sapiens
5462 reactions and 575 genes.

2926. (No2) (HMR_1665No2)
   0.00023148 prot_O14975 [extracellular] + pmet_HMR_1665 [peroxisome] -> cholate [cytosol]
   Genes: SLC27A2

2927. (arm) (arm_HMR_1666)
   cholate -> pmet_HMR_1666  (mitochondria)
   Genes: SLC27A5 or SLC27A2

2928. (No1) (HMR_1666No1)
   0.00017815 prot_Q9Y2P5 [extracellular] + pmet_HMR_1666 [mitochondria] -> cholate [cytosol]
   Genes: SLC27A5

2929. (No2) (HMR_1666No2)
   0.00023148 prot_O14975 [extracellular] + pmet_HMR_1666 [mitochondria] -> cholate [cytosol]
   Genes: SLC27A2

2930. (No1) (HMR_4271No1)
   NADH [mitochondria] + NADP+ [mitochondria] + H+ [inner mitochondria] + 3.4e-06 prot_Q13423 [extracellular] -> H+ [mitochondria] + NAD+ [mitochondria] + NADPH [mitochondria]
   Genes: NNT

2931. (arm) (arm_HMR_0006)
   VLDL -> pmet_HMR_0006  (extracellular)
   Genes: MGLL or ABHD12 or SDC1 or HSPG2 or ABHD6 or LPL or GPIHBP1

2932. (No1) (HMR_0006No1)
   0.00024582 prot_Q99685 + pmet_HMR_0006 -> 10385 TAG-VLDL pool + VLDL remnant  (extracellular)
   Genes: MGLL

2933. (No1) (HMR_0007No1)
   H2O + TAG-VLDL pool + 5.7636e-07 prot_P06858 -> 1,2-diacylglycerol-VLDL pool + fatty acid-VLDL pool  (extracellular)
   Genes: LPL

2934. (No1) (HMR_0008No1)
   1,2-diacylglycerol-VLDL pool + H2O + 5.7636e-07 prot_P06858 -> 1-acylglycerol-VLDL pool + fatty acid-VLDL pool  (extracellular)
   Genes: LPL

2935. HMR_0009
   1-acylglycerol-VLDL pool [extracellular] -> 1-acylglycerol-VLDL pool [cytosol]

2936. HMR_5241
   VLDL remnant [extracellular] -> VLDL remnant [lysosome]
   Genes: LDLR

2937. (No2) (HMR_0006No2)
   0.00024582 prot_Q8N2K0 + pmet_HMR_0006 -> 10385 TAG-VLDL pool + VLDL remnant  (extracellular)
   Genes: ABHD12

2938. (No3) (HMR_0006No3)
   0.00024582 prot_P18827 + pmet_HMR_0006 -> 10385 TAG-VLDL pool + VLDL remnant  (extracellular)
   Genes: SDC1

2939. (No4) (HMR_0006No4)
   0.00024582 prot_P98160 + pmet_HMR_0006 -> 10385 TAG-VLDL pool + VLDL remnant  (extracellular)
   Genes: HSPG2

2940. (No5) (HMR_0006No5)
   0.00024582 prot_Q9BV23 + pmet_HMR_0006 -> 10385 TAG-VLDL pool + VLDL remnant  (extracellular)
   Genes: ABHD6

2941. (No6) (HMR_0006No6)
   5.7636e-07 prot_P06858 + pmet_HMR_0006 -> 10385 TAG-VLDL pool + VLDL remnant  (extracellular)
   Genes: LPL

2942. (No7) (HMR_0006No7)
   0.00024582 prot_Q8IV16 + pmet_HMR_0006 -> 10385 TAG-VLDL pool + VLDL remnant  (extracellular)
   Genes: GPIHBP1

2943. (No1) (HMR_0470No1)
   ATP [cytosol] + bile-PC pool [cytosol] + H2O [cytosol] + 9.4162e-05 prot_P21439 [extracellular] -> ADP [cytosol] + bile-PC pool [extracellular] + Pi [cytosol]
   Genes: ABCB4

2944. (arm) (arm_HMR_5295)
   ATP [cytosol] + H2O [cytosol] + K+ [extracellular] + Na+ [cytosol] -> pmet_HMR_5295 [cytosol]
   Genes: (ATP1B4 and FXYD2 and ATP1A1) or (ATP1A2 and ATP1B4 and FXYD2) or (ATP1A2 and FXYD2 and ATP1B1) or (ATP1A2 and ATP1B2 and FXYD2) or (ATP1A2 and ATP1B3 and FXYD2) or (ATP1B4 and ATP1A3 and FXYD2) or (ATP1A3 and FXYD2 and ATP1B1) or (ATP1A3 and ATP1B2 and FXYD2) or (ATP1B3 and ATP1A3 and FXYD2) or (ATP1B4 and ATP1A4 and FXYD2) or (ATP1A4 and FXYD2 and ATP1B1) or (ATP1B2 and ATP1A4 and FXYD2) or (ATP1B3 and ATP1A4 and FXYD2) or (FXYD2 and ATP1B1 and ATP1A1) or (ATP1B2 and FXYD2 and ATP1A1) or (ATP1B3 and FXYD2 and ATP1A1)

2945. (No1) (HMR_5295No1)
   pmet_HMR_5295 [cytosol] + 9.2593e-05 prot_P05023 [extracellular] + 9.2593e-05 prot_P54710 [extracellular] + 9.2593e-05 prot_Q9UN42 [extracellular] -> ADP [cytosol] + K+ [cytosol] + Na+ [extracellular] + Pi [cytosol]
   Genes: ATP1B4 and FXYD2 and ATP1A1

2946. (No2) (HMR_5295No2)
   pmet_HMR_5295 [cytosol] + 9.2593e-05 prot_P54710 [extracellular] + 9.2593e-05 prot_Q9UN42 [extracellular] + 9.2593e-05 prot_P50993 [extracellular] -> ADP [cytosol] + K+ [cytosol] + Na+ [extracellular] + Pi [cytosol]
   Genes: ATP1A2 and ATP1B4 and FXYD2

2947. (No3) (HMR_5295No3)
   pmet_HMR_5295 [cytosol] + 9.2593e-05 prot_P54710 [extracellular] + 9.2593e-05 prot_P50993 [extracellular] + 9.2593e-05 prot_P05026 [extracellular] -> ADP [cytosol] + K+ [cytosol] + Na+ [extracellular] + Pi [cytosol]
   Genes: ATP1A2 and FXYD2 and ATP1B1

2948. (No4) (HMR_5295No4)
   pmet_HMR_5295 [cytosol] + 9.2593e-05 prot_P54710 [extracellular] + 9.2593e-05 prot_P50993 [extracellular] + 9.2593e-05 prot_P14415 [extracellular] -> ADP [cytosol] + K+ [cytosol] + Na+ [extracellular] + Pi [cytosol]
   Genes: ATP1A2 and ATP1B2 and FXYD2

2949. (No5) (HMR_5295No5)
   pmet_HMR_5295 [cytosol] + 9.2593e-05 prot_P54710 [extracellular] + 9.2593e-05 prot_P50993 [extracellular] + 9.2593e-05 prot_P54709 [extracellular] -> ADP [cytosol] + K+ [cytosol] + Na+ [extracellular] + Pi [cytosol]
   Genes: ATP1A2 and ATP1B3 and FXYD2

2950. (No6) (HMR_5295No6)
   pmet_HMR_5295 [cytosol] + 9.2593e-05 prot_P54710 [extracellular] + 9.2593e-05 prot_Q9UN42 [extracellular] + 9.2593e-05 prot_P13637 [extracellular] -> ADP [cytosol] + K+ [cytosol] + Na+ [extracellular] + Pi [cytosol]
   Genes: ATP1B4 and ATP1A3 and FXYD2

2951. (No7) (HMR_5295No7)
   pmet_HMR_5295 [cytosol] + 9.2593e-05 prot_P54710 [extracellular] + 9.2593e-05 prot_P05026 [extracellular] + 9.2593e-05 prot_P13637 [extracellular] -> ADP [cytosol] + K+ [cytosol] + Na+ [extracellular] + Pi [cytosol]
   Genes: ATP1A3 and FXYD2 and ATP1B1

2952. (No8) (HMR_5295No8)
   pmet_HMR_5295 [cytosol] + 9.2593e-05 prot_P54710 [extracellular] + 9.2593e-05 prot_P14415 [extracellular] + 9.2593e-05 prot_P13637 [extracellular] -> ADP [cytosol] + K+ [cytosol] + Na+ [extracellular] + Pi [cytosol]
   Genes: ATP1A3 and ATP1B2 and FXYD2

2953. (No9) (HMR_5295No9)
   pmet_HMR_5295 [cytosol] + 9.2593e-05 prot_P54710 [extracellular] + 9.2593e-05 prot_P54709 [extracellular] + 9.2593e-05 prot_P13637 [extracellular] -> ADP [cytosol] + K+ [cytosol] + Na+ [extracellular] + Pi [cytosol]
   Genes: ATP1B3 and ATP1A3 and FXYD2

2954. (No10) (HMR_5295No10)
   pmet_HMR_5295 [cytosol] + 9.2593e-05 prot_P54710 [extracellular] + 9.2593e-05 prot_Q9UN42 [extracellular] + 9.2593e-05 prot_Q13733 [extracellular] -> ADP [cytosol] + K+ [cytosol] + Na+ [extracellular] + Pi [cytosol]
   Genes: ATP1B4 and ATP1A4 and FXYD2

2955. (No11) (HMR_5295No11)
   pmet_HMR_5295 [cytosol] + 9.2593e-05 prot_P54710 [extracellular] + 9.2593e-05 prot_P05026 [extracellular] + 9.2593e-05 prot_Q13733 [extracellular] -> ADP [cytosol] + K+ [cytosol] + Na+ [extracellular] + Pi [cytosol]
   Genes: ATP1A4 and FXYD2 and ATP1B1

2956. (No12) (HMR_5295No12)
   pmet_HMR_5295 [cytosol] + 9.2593e-05 prot_P54710 [extracellular] + 9.2593e-05 prot_P14415 [extracellular] + 9.2593e-05 prot_Q13733 [extracellular] -> ADP [cytosol] + K+ [cytosol] + Na+ [extracellular] + Pi [cytosol]
   Genes: ATP1B2 and ATP1A4 and FXYD2

2957. (No13) (HMR_5295No13)
   pmet_HMR_5295 [cytosol] + 9.2593e-05 prot_P54710 [extracellular] + 9.2593e-05 prot_P54709 [extracellular] + 9.2593e-05 prot_Q13733 [extracellular] -> ADP [cytosol] + K+ [cytosol] + Na+ [extracellular] + Pi [cytosol]
   Genes: ATP1B3 and ATP1A4 and FXYD2

2958. (No14) (HMR_5295No14)
   pmet_HMR_5295 [cytosol] + 9.2593e-05 prot_P05023 [extracellular] + 9.2593e-05 prot_P54710 [extracellular] + 9.2593e-05 prot_P05026 [extracellular] -> ADP [cytosol] + K+ [cytosol] + Na+ [extracellular] + Pi [cytosol]
   Genes: FXYD2 and ATP1B1 and ATP1A1

2959. (No15) (HMR_5295No15)
   pmet_HMR_5295 [cytosol] + 9.2593e-05 prot_P05023 [extracellular] + 9.2593e-05 prot_P54710 [extracellular] + 9.2593e-05 prot_P14415 [extracellular] -> ADP [cytosol] + K+ [cytosol] + Na+ [extracellular] + Pi [cytosol]
   Genes: ATP1B2 and FXYD2 and ATP1A1

2960. (No16) (HMR_5295No16)
   pmet_HMR_5295 [cytosol] + 9.2593e-05 prot_P05023 [extracellular] + 9.2593e-05 prot_P54710 [extracellular] + 9.2593e-05 prot_P54709 [extracellular] -> ADP [cytosol] + K+ [cytosol] + Na+ [extracellular] + Pi [cytosol]
   Genes: ATP1B3 and FXYD2 and ATP1A1

2961. (arm) (arm_HMR_5429)
   ATP [cytosol] + H2O [cytosol] + 2 K+ [extracellular] + 3 Na+ [cytosol] -> pmet_HMR_5429 [cytosol]
   Genes: (ATP1B4 and FXYD2 and ATP1A1) or (ATP1A2 and ATP1B4 and FXYD2) or (ATP1A2 and FXYD2 and ATP1B1) or (ATP1A2 and ATP1B2 and FXYD2) or (ATP1A2 and ATP1B3 and FXYD2) or (ATP1B4 and ATP1A3 and FXYD2) or (ATP1A3 and FXYD2 and ATP1B1) or (ATP1A3 and ATP1B2 and FXYD2) or (ATP1B3 and ATP1A3 and FXYD2) or (ATP1B4 and ATP1A4 and FXYD2) or (ATP1A4 and FXYD2 and ATP1B1) or (ATP1B2 and ATP1A4 and FXYD2) or (ATP1B3 and ATP1A4 and FXYD2) or (FXYD2 and ATP1B1 and ATP1A1) or (ATP1B2 and FXYD2 and ATP1A1) or (ATP1B3 and FXYD2 and ATP1A1)

2962. (No1) (HMR_5429No1)
   0.00018519 prot_P05023 [extracellular] + 0.00018519 prot_P54710 [extracellular] + 0.00018519 prot_Q9UN42 [extracellular] + pmet_HMR_5429 [cytosol] -> ADP [cytosol] + 2 K+ [cytosol] + 3 Na+ [extracellular] + Pi [cytosol]
   Genes: ATP1B4 and FXYD2 and ATP1A1

2963. (No2) (HMR_5429No2)
   0.00018519 prot_P54710 [extracellular] + 0.00018519 prot_Q9UN42 [extracellular] + 0.00018519 prot_P50993 [extracellular] + pmet_HMR_5429 [cytosol] -> ADP [cytosol] + 2 K+ [cytosol] + 3 Na+ [extracellular] + Pi [cytosol]
   Genes: ATP1A2 and ATP1B4 and FXYD2

2964. (No3) (HMR_5429No3)
   0.00018519 prot_P54710 [extracellular] + 0.00018519 prot_P50993 [extracellular] + 0.00018519 prot_P05026 [extracellular] + pmet_HMR_5429 [cytosol] -> ADP [cytosol] + 2 K+ [cytosol] + 3 Na+ [extracellular] + Pi [cytosol]
   Genes: ATP1A2 and FXYD2 and ATP1B1

2965. (No4) (HMR_5429No4)
   0.00018519 prot_P54710 [extracellular] + 0.00018519 prot_P50993 [extracellular] + 0.00018519 prot_P14415 [extracellular] + pmet_HMR_5429 [cytosol] -> ADP [cytosol] + 2 K+ [cytosol] + 3 Na+ [extracellular] + Pi [cytosol]
   Genes: ATP1A2 and ATP1B2 and FXYD2

2966. (No5) (HMR_5429No5)
   0.00018519 prot_P54710 [extracellular] + 0.00018519 prot_P50993 [extracellular] + 0.00018519 prot_P54709 [extracellular] + pmet_HMR_5429 [cytosol] -> ADP [cytosol] + 2 K+ [cytosol] + 3 Na+ [extracellular] + Pi [cytosol]
   Genes: ATP1A2 and ATP1B3 and FXYD2

2967. (No6) (HMR_5429No6)
   0.00018519 prot_P54710 [extracellular] + 0.00018519 prot_Q9UN42 [extracellular] + 0.00018519 prot_P13637 [extracellular] + pmet_HMR_5429 [cytosol] -> ADP [cytosol] + 2 K+ [cytosol] + 3 Na+ [extracellular] + Pi [cytosol]
   Genes: ATP1B4 and ATP1A3 and FXYD2

2968. (No7) (HMR_5429No7)
   0.00018519 prot_P54710 [extracellular] + 0.00018519 prot_P05026 [extracellular] + 0.00018519 prot_P13637 [extracellular] + pmet_HMR_5429 [cytosol] -> ADP [cytosol] + 2 K+ [cytosol] + 3 Na+ [extracellular] + Pi [cytosol]
   Genes: ATP1A3 and FXYD2 and ATP1B1

2969. (No8) (HMR_5429No8)
   0.00018519 prot_P54710 [extracellular] + 0.00018519 prot_P14415 [extracellular] + 0.00018519 prot_P13637 [extracellular] + pmet_HMR_5429 [cytosol] -> ADP [cytosol] + 2 K+ [cytosol] + 3 Na+ [extracellular] + Pi [cytosol]
   Genes: ATP1A3 and ATP1B2 and FXYD2

2970. (No9) (HMR_5429No9)
   0.00018519 prot_P54710 [extracellular] + 0.00018519 prot_P54709 [extracellular] + 0.00018519 prot_P13637 [extracellular] + pmet_HMR_5429 [cytosol] -> ADP [cytosol] + 2 K+ [cytosol] + 3 Na+ [extracellular] + Pi [cytosol]
   Genes: ATP1B3 and ATP1A3 and FXYD2

2971. (No10) (HMR_5429No10)
   0.00018519 prot_P54710 [extracellular] + 0.00018519 prot_Q9UN42 [extracellular] + 0.00018519 prot_Q13733 [extracellular] + pmet_HMR_5429 [cytosol] -> ADP [cytosol] + 2 K+ [cytosol] + 3 Na+ [extracellular] + Pi [cytosol]
   Genes: ATP1B4 and ATP1A4 and FXYD2

2972. (No11) (HMR_5429No11)
   0.00018519 prot_P54710 [extracellular] + 0.00018519 prot_P05026 [extracellular] + 0.00018519 prot_Q13733 [extracellular] + pmet_HMR_5429 [cytosol] -> ADP [cytosol] + 2 K+ [cytosol] + 3 Na+ [extracellular] + Pi [cytosol]
   Genes: ATP1A4 and FXYD2 and ATP1B1

2973. (No12) (HMR_5429No12)
   0.00018519 prot_P54710 [extracellular] + 0.00018519 prot_P14415 [extracellular] + 0.00018519 prot_Q13733 [extracellular] + pmet_HMR_5429 [cytosol] -> ADP [cytosol] + 2 K+ [cytosol] + 3 Na+ [extracellular] + Pi [cytosol]
   Genes: ATP1B2 and ATP1A4 and FXYD2

2974. (No13) (HMR_5429No13)
   0.00018519 prot_P54710 [extracellular] + 0.00018519 prot_P54709 [extracellular] + 0.00018519 prot_Q13733 [extracellular] + pmet_HMR_5429 [cytosol] -> ADP [cytosol] + 2 K+ [cytosol] + 3 Na+ [extracellular] + Pi [cytosol]
   Genes: ATP1B3 and ATP1A4 and FXYD2

2975. (No14) (HMR_5429No14)
   0.00018519 prot_P05023 [extracellular] + 0.00018519 prot_P54710 [extracellular] + 0.00018519 prot_P05026 [extracellular] + pmet_HMR_5429 [cytosol] -> ADP [cytosol] + 2 K+ [cytosol] + 3 Na+ [extracellular] + Pi [cytosol]
   Genes: FXYD2 and ATP1B1 and ATP1A1

2976. (No15) (HMR_5429No15)
   0.00018519 prot_P05023 [extracellular] + 0.00018519 prot_P54710 [extracellular] + 0.00018519 prot_P14415 [extracellular] + pmet_HMR_5429 [cytosol] -> ADP [cytosol] + 2 K+ [cytosol] + 3 Na+ [extracellular] + Pi [cytosol]
   Genes: ATP1B2 and FXYD2 and ATP1A1

2977. (No16) (HMR_5429No16)
   0.00018519 prot_P05023 [extracellular] + 0.00018519 prot_P54710 [extracellular] + 0.00018519 prot_P54709 [extracellular] + pmet_HMR_5429 [cytosol] -> ADP [cytosol] + 2 K+ [cytosol] + 3 Na+ [extracellular] + Pi [cytosol]
   Genes: ATP1B3 and FXYD2 and ATP1A1

2978. (arm) (arm_HMR_6512)
   FAD -> pmet_HMR_6512  (cytosol)
   Genes: MTREX or PHPT1 or MTMR1 or PLPP1 or TRNT1 or MTMR2 or SGPP1 or MTMR6 or PLPP2 or PLPP3 or SGPP2 or ENSG00000285281

2979. (No1) (HMR_6512No1)
   pmet_HMR_6512 [cytosol] + 1.2513e-05 prot_P42285 [extracellular] -> FAD [extracellular]
   Genes: MTREX

2980. (No2) (HMR_6512No2)
   1.5432e-05 prot_Q9NRX4 [extracellular] + pmet_HMR_6512 [cytosol] -> FAD [extracellular]
   Genes: PHPT1

2981. (No3) (HMR_6512No3)
   2.8607e-07 prot_Q13613 [extracellular] + pmet_HMR_6512 [cytosol] -> FAD [extracellular]
   Genes: MTMR1

2982. (No4) (HMR_6512No4)
   7.8468e-07 prot_O14494 [extracellular] + pmet_HMR_6512 [cytosol] -> FAD [extracellular]
   Genes: PLPP1

2983. (No5) (HMR_6512No5)
   pmet_HMR_6512 [cytosol] + 0.0030864 prot_Q96Q11 [extracellular] -> FAD [extracellular]
   Genes: TRNT1

2984. (No6) (HMR_6512No6)
   2.8607e-07 prot_Q13614 [extracellular] + pmet_HMR_6512 [cytosol] -> FAD [extracellular]
   Genes: MTMR2

2985. (No7) (HMR_6512No7)
   2.8607e-07 prot_Q9BX95 [extracellular] + pmet_HMR_6512 [cytosol] -> FAD [extracellular]
   Genes: SGPP1

2986. (No8) (HMR_6512No8)
   2.8607e-07 prot_Q9Y217 [extracellular] + pmet_HMR_6512 [cytosol] -> FAD [extracellular]
   Genes: MTMR6

2987. (No9) (HMR_6512No9)
   7.8468e-07 prot_O43688 [extracellular] + pmet_HMR_6512 [cytosol] -> FAD [extracellular]
   Genes: PLPP2

2988. (No10) (HMR_6512No10)
   7.8468e-07 prot_O14495 [extracellular] + pmet_HMR_6512 [cytosol] -> FAD [extracellular]
   Genes: PLPP3

2989. (No11) (HMR_6512No11)
   2.8607e-07 prot_Q8IWX5 [extracellular] + pmet_HMR_6512 [cytosol] -> FAD [extracellular]
   Genes: SGPP2

2990. (No1) (HMR_2141No1)
   calcitriol [mitochondria] + H+ [mitochondria] + NADPH [mitochondria] + O2 [mitochondria] + 0.039683 prot_Q07973 [extracellular] -> calcitetrol [mitochondria] + H2O [mitochondria] + NADP+ [mitochondria]
   Genes: CYP24A1

2991. (arm) (arm_HMR_4843)
   GDP [cytosol] + GTP [mitochondria] -> pmet_HMR_4843 [cytosol]
   Genes: ALDH3A1 or ALDH3B2 or ALDH1A3

2992. (No1) (HMR_4843No1)
   5.2411e-06 prot_P30838 [extracellular] + pmet_HMR_4843 [cytosol] -> GDP [mitochondria] + GTP [cytosol]
   Genes: ALDH3A1

2993. (No2) (HMR_4843No2)
   5.2411e-06 prot_P48448 [extracellular] + pmet_HMR_4843 [cytosol] -> GDP [mitochondria] + GTP [cytosol]
   Genes: ALDH3B2

2994. (No3) (HMR_4843No3)
   5.2411e-06 prot_P47895 [extracellular] + pmet_HMR_4843 [cytosol] -> GDP [mitochondria] + GTP [cytosol]
   Genes: ALDH1A3

2995. (No1) (HMR_8089No1)
   L-3-amino-isobutanoate [mitochondria] + 9.5238e-06 prot_P80404 [extracellular] -> L-3-amino-isobutanoate [cytosol]
   Genes: ABAT

2996. (No1) (HMR_8614No1)
   cob(II)alamin [cytosol] + 1.1574e-06 prot_Q8IVH4 [extracellular] -> cob(II)alamin [mitochondria]
   Genes: ENSG00000151611

2997. (arm) (arm_HMR_3008)
   ATP + H2O + propanoyl-CoA -> pmet_HMR_3008  (cytosol)
   Genes: IDH3G or PDZD4 or ABCD1 or SLC6A8 or PNCK or DUSP9 or SSR4 or SRPK3 or BCAP31 or PLXNB3 or L1CAM

2998. (No1) (HMR_3008No1)
   2.8058e-05 prot_P51553 [extracellular] + pmet_HMR_3008 [cytosol] -> ADP [cytosol] + Pi [cytosol] + propanoyl-CoA [peroxisome]
   Genes: IDH3G

2999. (No2) (HMR_3008No2)
   2.8058e-05 prot_Q76G19 [extracellular] + pmet_HMR_3008 [cytosol] -> ADP [cytosol] + Pi [cytosol] + propanoyl-CoA [peroxisome]
   Genes: PDZD4

3000. (No3) (HMR_3008No3)
   2.8058e-05 prot_P33897 [extracellular] + pmet_HMR_3008 [cytosol] -> ADP [cytosol] + Pi [cytosol] + propanoyl-CoA [peroxisome]
   Genes: ABCD1

3001. (No4) (HMR_3008No4)
   2.8058e-05 prot_P48029 [extracellular] + pmet_HMR_3008 [cytosol] -> ADP [cytosol] + Pi [cytosol] + propanoyl-CoA [peroxisome]
   Genes: SLC6A8

3002. (No5) (HMR_3008No5)
   2.8058e-05 prot_Q6P2M8 [extracellular] + pmet_HMR_3008 [cytosol] -> ADP [cytosol] + Pi [cytosol] + propanoyl-CoA [peroxisome]
   Genes: PNCK

3003. (No6) (HMR_3008No6)
   1.0767e-06 prot_Q99956 [extracellular] + pmet_HMR_3008 [cytosol] -> ADP [cytosol] + Pi [cytosol] + propanoyl-CoA [peroxisome]
   Genes: DUSP9

3004. (No7) (HMR_3008No7)
   2.8058e-05 prot_P51571 [extracellular] + pmet_HMR_3008 [cytosol] -> ADP [cytosol] + Pi [cytosol] + propanoyl-CoA [peroxisome]
   Genes: SSR4

3005. (No8) (HMR_3008No8)
   1.7361 prot_Q9UPE1 [extracellular] + pmet_HMR_3008 [cytosol] -> ADP [cytosol] + Pi [cytosol] + propanoyl-CoA [peroxisome]
   Genes: SRPK3

3006. (No9) (HMR_3008No9)
   2.8058e-05 prot_P51572 [extracellular] + pmet_HMR_3008 [cytosol] -> ADP [cytosol] + Pi [cytosol] + propanoyl-CoA [peroxisome]
   Genes: BCAP31

3007. (No10) (HMR_3008No10)
   2.8058e-05 prot_Q9ULL4 [extracellular] + pmet_HMR_3008 [cytosol] -> ADP [cytosol] + Pi [cytosol] + propanoyl-CoA [peroxisome]
   Genes: PLXNB3

3008. (No11) (HMR_3008No11)
   2.8058e-05 prot_P32004 [extracellular] + pmet_HMR_3008 [cytosol] -> ADP [cytosol] + Pi [cytosol] + propanoyl-CoA [peroxisome]
   Genes: L1CAM

3009. (arm) (arm_HMR_3017)
   (13Z)-eicosenoyl-CoA + ATP + H2O -> pmet_HMR_3017  (cytosol)
   Genes: IDH3G or PDZD4 or ABCD1 or SLC6A8 or PNCK or DUSP9 or SSR4 or SRPK3 or BCAP31 or PLXNB3 or L1CAM

3010. (No1) (HMR_3017No1)
   2.8058e-05 prot_P51553 [extracellular] + pmet_HMR_3017 [cytosol] -> (13Z)-eicosenoyl-CoA [peroxisome] + ADP [cytosol] + Pi [cytosol]
   Genes: IDH3G

3011. (No2) (HMR_3017No2)
   2.8058e-05 prot_Q76G19 [extracellular] + pmet_HMR_3017 [cytosol] -> (13Z)-eicosenoyl-CoA [peroxisome] + ADP [cytosol] + Pi [cytosol]
   Genes: PDZD4

3012. (No3) (HMR_3017No3)
   2.8058e-05 prot_P33897 [extracellular] + pmet_HMR_3017 [cytosol] -> (13Z)-eicosenoyl-CoA [peroxisome] + ADP [cytosol] + Pi [cytosol]
   Genes: ABCD1

3013. (No4) (HMR_3017No4)
   2.8058e-05 prot_P48029 [extracellular] + pmet_HMR_3017 [cytosol] -> (13Z)-eicosenoyl-CoA [peroxisome] + ADP [cytosol] + Pi [cytosol]
   Genes: SLC6A8

3014. (No5) (HMR_3017No5)
   2.8058e-05 prot_Q6P2M8 [extracellular] + pmet_HMR_3017 [cytosol] -> (13Z)-eicosenoyl-CoA [peroxisome] + ADP [cytosol] + Pi [cytosol]
   Genes: PNCK

3015. (No6) (HMR_3017No6)
   1.0767e-06 prot_Q99956 [extracellular] + pmet_HMR_3017 [cytosol] -> (13Z)-eicosenoyl-CoA [peroxisome] + ADP [cytosol] + Pi [cytosol]
   Genes: DUSP9

3016. (No7) (HMR_3017No7)
   2.8058e-05 prot_P51571 [extracellular] + pmet_HMR_3017 [cytosol] -> (13Z)-eicosenoyl-CoA [peroxisome] + ADP [cytosol] + Pi [cytosol]
   Genes: SSR4

3017. (No8) (HMR_3017No8)
   1.7361 prot_Q9UPE1 [extracellular] + pmet_HMR_3017 [cytosol] -> (13Z)-eicosenoyl-CoA [peroxisome] + ADP [cytosol] + Pi [cytosol]
   Genes: SRPK3

3018. (No9) (HMR_3017No9)
   2.8058e-05 prot_P51572 [extracellular] + pmet_HMR_3017 [cytosol] -> (13Z)-eicosenoyl-CoA [peroxisome] + ADP [cytosol] + Pi [cytosol]
   Genes: BCAP31

3019. (No10) (HMR_3017No10)
   2.8058e-05 prot_Q9ULL4 [extracellular] + pmet_HMR_3017 [cytosol] -> (13Z)-eicosenoyl-CoA [peroxisome] + ADP [cytosol] + Pi [cytosol]
   Genes: PLXNB3

3020. (No11) (HMR_3017No11)
   2.8058e-05 prot_P32004 [extracellular] + pmet_HMR_3017 [cytosol] -> (13Z)-eicosenoyl-CoA [peroxisome] + ADP [cytosol] + Pi [cytosol]
   Genes: L1CAM

3021. (arm) (arm_HMR_4908)
   ADP [cytosol] + ATP [peroxisome] -> pmet_HMR_4908 [cytosol]
   Genes: NME1-NME2 or NME3 or NME4 or NME5 or NME7 or AK9 or NME6 or NME1 or NME2

3022. (No1) (HMR_4908No1)
   1.0522e-06 prot_Q13232 [extracellular] + pmet_HMR_4908 [cytosol] -> ADP [peroxisome] + ATP [cytosol]
   Genes: NME3

3023. (No2) (HMR_4908No2)
   1.0522e-06 prot_O00746 [extracellular] + pmet_HMR_4908 [cytosol] -> ADP [peroxisome] + ATP [cytosol]
   Genes: NME4

3024. (No3) (HMR_4908No3)
   1.0522e-06 prot_P56597 [extracellular] + pmet_HMR_4908 [cytosol] -> ADP [peroxisome] + ATP [cytosol]
   Genes: NME5

3025. (No4) (HMR_4908No4)
   1.0522e-06 prot_Q9Y5B8 [extracellular] + pmet_HMR_4908 [cytosol] -> ADP [peroxisome] + ATP [cytosol]
   Genes: NME7

3026. (No5) (HMR_4908No5)
   1.0522e-06 prot_Q5TCS8 [extracellular] + pmet_HMR_4908 [cytosol] -> ADP [peroxisome] + ATP [cytosol]
   Genes: AK9

3027. (No6) (HMR_4908No6)
   1.0522e-06 prot_O75414 [extracellular] + pmet_HMR_4908 [cytosol] -> ADP [peroxisome] + ATP [cytosol]
   Genes: NME6

3028. (No7) (HMR_4908No7)
   1.0522e-06 prot_P15531 [extracellular] + pmet_HMR_4908 [cytosol] -> ADP [peroxisome] + ATP [cytosol]
   Genes: NME1

3029. (No8) (HMR_4908No8)
   1.0522e-06 prot_P22392 [extracellular] + pmet_HMR_4908 [cytosol] -> ADP [peroxisome] + ATP [cytosol]
   Genes: NME2

3030. (arm) (arm_HMR_4907)
   ADP [lysosome] + ATP [cytosol] -> pmet_HMR_4907 [lysosome]
   Genes: NME1-NME2 or NME3 or NME4 or NME5 or NME7 or AK9 or NME6 or NME1 or NME2

3031. (No1) (HMR_4907No1)
   1.0522e-06 prot_Q13232 [extracellular] + pmet_HMR_4907 [lysosome] -> ADP [cytosol] + ATP [lysosome]
   Genes: NME3

3032. (No2) (HMR_4907No2)
   1.0522e-06 prot_O00746 [extracellular] + pmet_HMR_4907 [lysosome] -> ADP [cytosol] + ATP [lysosome]
   Genes: NME4

3033. (No3) (HMR_4907No3)
   1.0522e-06 prot_P56597 [extracellular] + pmet_HMR_4907 [lysosome] -> ADP [cytosol] + ATP [lysosome]
   Genes: NME5

3034. (No4) (HMR_4907No4)
   1.0522e-06 prot_Q9Y5B8 [extracellular] + pmet_HMR_4907 [lysosome] -> ADP [cytosol] + ATP [lysosome]
   Genes: NME7

3035. (No5) (HMR_4907No5)
   1.0522e-06 prot_Q5TCS8 [extracellular] + pmet_HMR_4907 [lysosome] -> ADP [cytosol] + ATP [lysosome]
   Genes: AK9

3036. (No6) (HMR_4907No6)
   1.0522e-06 prot_O75414 [extracellular] + pmet_HMR_4907 [lysosome] -> ADP [cytosol] + ATP [lysosome]
   Genes: NME6

3037. (No7) (HMR_4907No7)
   1.0522e-06 prot_P15531 [extracellular] + pmet_HMR_4907 [lysosome] -> ADP [cytosol] + ATP [lysosome]
   Genes: NME1

3038. (No8) (HMR_4907No8)
   1.0522e-06 prot_P22392 [extracellular] + pmet_HMR_4907 [lysosome] -> ADP [cytosol] + ATP [lysosome]
   Genes: NME2

3039. (arm) (arm_HMR_4906)
   ADP [endoplasmic reticulum] + ATP [cytosol] -> pmet_HMR_4906 [endoplasmic reticulum]
   Genes: NME1-NME2 or NME3 or NME4 or NME5 or NME7 or AK9 or NME6 or NME1 or NME2

3040. (No1) (HMR_4906No1)
   1.0522e-06 prot_Q13232 [extracellular] + pmet_HMR_4906 [endoplasmic reticulum] -> ADP [cytosol] + ATP [endoplasmic reticulum]
   Genes: NME3

3041. (No2) (HMR_4906No2)
   1.0522e-06 prot_O00746 [extracellular] + pmet_HMR_4906 [endoplasmic reticulum] -> ADP [cytosol] + ATP [endoplasmic reticulum]
   Genes: NME4

3042. (No3) (HMR_4906No3)
   1.0522e-06 prot_P56597 [extracellular] + pmet_HMR_4906 [endoplasmic reticulum] -> ADP [cytosol] + ATP [endoplasmic reticulum]
   Genes: NME5

3043. (No4) (HMR_4906No4)
   1.0522e-06 prot_Q9Y5B8 [extracellular] + pmet_HMR_4906 [endoplasmic reticulum] -> ADP [cytosol] + ATP [endoplasmic reticulum]
   Genes: NME7

3044. (No5) (HMR_4906No5)
   1.0522e-06 prot_Q5TCS8 [extracellular] + pmet_HMR_4906 [endoplasmic reticulum] -> ADP [cytosol] + ATP [endoplasmic reticulum]
   Genes: AK9

3045. (No6) (HMR_4906No6)
   1.0522e-06 prot_O75414 [extracellular] + pmet_HMR_4906 [endoplasmic reticulum] -> ADP [cytosol] + ATP [endoplasmic reticulum]
   Genes: NME6

3046. (No7) (HMR_4906No7)
   1.0522e-06 prot_P15531 [extracellular] + pmet_HMR_4906 [endoplasmic reticulum] -> ADP [cytosol] + ATP [endoplasmic reticulum]
   Genes: NME1

3047. (No8) (HMR_4906No8)
   1.0522e-06 prot_P22392 [extracellular] + pmet_HMR_4906 [endoplasmic reticulum] -> ADP [cytosol] + ATP [endoplasmic reticulum]
   Genes: NME2

3048. V-Type ATPase, H+ Transporting, Lysosomal (arm) (arm_ATPasel)
   ATP + H2O -> pmet_ATPasel  (cytosol)
   Genes: ((ATP6V0A4 and ATP6V0E1 and ATP6V0B and ATP6V0D2 and ATP6V0C) or (ATP6V0E1 and ATP6V0B and ATP6V0D2 and ATP6V0A2 and ATP6V0C) or (ATP6V0A4 and ATP6V0E1 and ATP6V0B and ATP6V0D1 and ATP6V0C) or (ATP6V0A1 and ATP6V0E1 and ATP6V0B and ATP6V0D2 and ATP6V0C) or (ATP6V0A1 and ATP6V0E1 and ATP6V0B and ATP6V0D1 and ATP6V0C) or (TCIRG1 and ATP6V0E1 and ATP6V0B and ATP6V0D1 and ATP6V0C) or (ATP6V0E1 and ATP6V0B and ATP6V0D1 and ATP6V0A2 and ATP6V0C) or (TCIRG1 and ATP6V0E1 and ATP6V0B and ATP6V0D2 and ATP6V0C)) and ((ATP6V1H and ATP6V1D and ATP6V1A and ATP6V1B1 and ATP6V1F and ATP6V1G1 and ATP6V1C2 and ATP6V1E2) or (ATP6V1H and ATP6V1D and ATP6V1A and ATP6V1B1 and ATP6V1F and ATP6V1E1 and ATP6V1G1 and ATP6V1C1) or (ATP6V1H and ATP6V1D and ATP6V1A and ATP6V1B1 and ATP6V1F and ATP6V1E1 and ATP6V1G1 and ATP6V1C2) or (ATP6V1H and ATP6V1D and ATP6V1A and ATP6V1F and ATP6V1E1 and ATP6V1G1 and ATP6V1C2 and ATP6V1B2) or (ATP6V1H and ATP6V1D and ATP6V1A and ATP6V1F and ATP6V1G1 and ATP6V1B2 and ATP6V1C1 and ATP6V1E2) or (ATP6V1H and ATP6V1D and ATP6V1A and ATP6V1B1 and ATP6V1F and ATP6V1G1 and ATP6V1C1 and ATP6V1E2) or (ATP6V1H and ATP6V1D and ATP6V1A and ATP6V1F and ATP6V1G1 and ATP6V1C2 and ATP6V1B2 and ATP6V1E2) or ((ENSG00000206445 or ATP6V1G2 or ENSG00000226850 or ENSG00000227587 or ENSG00000230900 or ENSG00000234668 or ENSG00000234920) and ATP6V1H and ATP6V1D and ATP6V1A and ATP6V1F and ATP6V1B2 and ATP6V1C1 and ATP6V1E2) or ((ENSG00000206445 or ATP6V1G2 or ENSG00000226850 or ENSG00000227587 or ENSG00000230900 or ENSG00000234668 or ENSG00000234920) and ATP6V1H and ATP6V1D and ATP6V1A and ATP6V1F and ATP6V1C2 and ATP6V1B2 and ATP6V1E2) or ((ENSG00000206445 or ATP6V1G2 or ENSG00000226850 or ENSG00000227587 or ENSG00000230900 or ENSG00000234668 or ENSG00000234920) and ATP6V1H and ATP6V1D and ATP6V1A and ATP6V1F and ATP6V1E1 and ATP6V1B2 and ATP6V1C1) or ((ATP6V1G3 or ENSG00000263014) and ATP6V1H and ATP6V1D and ATP6V1A and ATP6V1B1 and ATP6V1F and ATP6V1E1 and ATP6V1C1) or ((ATP6V1G3 or ENSG00000263014) and ATP6V1H and ATP6V1D and ATP6V1A and ATP6V1F and ATP6V1C2 and ATP6V1B2 and ATP6V1E2) or ((ENSG00000206445 or ATP6V1G2 or ENSG00000226850 or ENSG00000227587 or ENSG00000230900 or ENSG00000234668 or ENSG00000234920) and ATP6V1H and ATP6V1D and ATP6V1A and ATP6V1B1 and ATP6V1F and ATP6V1E1 and ATP6V1C2) or ((ENSG00000206445 or ATP6V1G2 or ENSG00000226850 or ENSG00000227587 or ENSG00000230900 or ENSG00000234668 or ENSG00000234920) and ATP6V1H and ATP6V1D and ATP6V1A and ATP6V1B1 and ATP6V1F and ATP6V1C2 and ATP6V1E2) or ((ENSG00000206445 or ATP6V1G2 or ENSG00000226850 or ENSG00000227587 or ENSG00000230900 or ENSG00000234668 or ENSG00000234920) and ATP6V1H and ATP6V1D and ATP6V1A and ATP6V1B1 and ATP6V1F and ATP6V1E1 and ATP6V1C1) or ((ATP6V1G3 or ENSG00000263014) and ATP6V1H and ATP6V1D and ATP6V1A and ATP6V1F and ATP6V1B2 and ATP6V1C1 and ATP6V1E2) or ((ATP6V1G3 or ENSG00000263014) and ATP6V1H and ATP6V1D and ATP6V1A and ATP6V1F and ATP6V1E1 and ATP6V1B2 and ATP6V1C1) or ((ENSG00000206445 or ATP6V1G2 or ENSG00000226850 or ENSG00000227587 or ENSG00000230900 or ENSG00000234668 or ENSG00000234920) and ATP6V1H and ATP6V1D and ATP6V1A and ATP6V1B1 and ATP6V1F and ATP6V1C1 and ATP6V1E2) or ((ATP6V1G3 or ENSG00000263014) and ATP6V1H and ATP6V1D and ATP6V1A and ATP6V1B1 and ATP6V1F and ATP6V1C1 and ATP6V1E2) or ((ATP6V1G3 or ENSG00000263014) and ATP6V1H and ATP6V1D and ATP6V1A and ATP6V1F and ATP6V1E1 and ATP6V1C2 and ATP6V1B2) or ((ENSG00000206445 or ATP6V1G2 or ENSG00000226850 or ENSG00000227587 or ENSG00000230900 or ENSG00000234668 or ENSG00000234920) and ATP6V1H and ATP6V1D and ATP6V1A and ATP6V1F and ATP6V1E1 and ATP6V1C2 and ATP6V1B2) or ((ATP6V1G3 or ENSG00000263014) and ATP6V1H and ATP6V1D and ATP6V1A and ATP6V1B1 and ATP6V1F and ATP6V1E1 and ATP6V1C2) or ((ATP6V1G3 or ENSG00000263014) and ATP6V1H and ATP6V1D and ATP6V1A and ATP6V1B1 and ATP6V1F and ATP6V1C2 and ATP6V1E2) or (ATP6V1H and ATP6V1D and ATP6V1A and ATP6V1F and ATP6V1E1 and ATP6V1G1 and ATP6V1B2 and ATP6V1C1))

3049. V-Type ATPase, H+ Transporting, Lysosomal (No1) (ATPaselNo1)
   pmet_ATPasel [cytosol] + 7.1225e-07 prot_O15342 [extracellular] + 7.1225e-07 prot_P27449 [extracellular] + 7.1225e-07 prot_Q8N8Y2 [extracellular] + 7.1225e-07 prot_Q99437 [extracellular] + 7.1225e-07 prot_Q9HBG4 [extracellular] -> ADP [cytosol] + H+ [lysosome] + Pi [cytosol]
   Genes: ATP6V0A4 and ATP6V0E1 and ATP6V0B and ATP6V0D2 and ATP6V0C

3050. V-Type ATPase, H+ Transporting, Lysosomal (No2) (ATPaselNo2)
   pmet_ATPasel [cytosol] + 7.1225e-07 prot_O15342 [extracellular] + 7.1225e-07 prot_P27449 [extracellular] + 7.1225e-07 prot_Q8N8Y2 [extracellular] + 7.1225e-07 prot_Q99437 [extracellular] + 7.1225e-07 prot_Q9Y487 [extracellular] -> ADP [cytosol] + H+ [lysosome] + Pi [cytosol]
   Genes: ATP6V0E1 and ATP6V0B and ATP6V0D2 and ATP6V0A2 and ATP6V0C

3051. V-Type ATPase, H+ Transporting, Lysosomal (No3) (ATPaselNo3)
   pmet_ATPasel [cytosol] + 7.1225e-07 prot_O15342 [extracellular] + 7.1225e-07 prot_P27449 [extracellular] + 7.1225e-07 prot_Q99437 [extracellular] + 7.1225e-07 prot_Q9HBG4 [extracellular] + 7.1225e-07 prot_P61421 [extracellular] -> ADP [cytosol] + H+ [lysosome] + Pi [cytosol]
   Genes: ATP6V0A4 and ATP6V0E1 and ATP6V0B and ATP6V0D1 and ATP6V0C

3052. V-Type ATPase, H+ Transporting, Lysosomal (No4) (ATPaselNo4)
   pmet_ATPasel [cytosol] + 7.1225e-07 prot_O15342 [extracellular] + 7.1225e-07 prot_P27449 [extracellular] + 7.1225e-07 prot_Q8N8Y2 [extracellular] + 7.1225e-07 prot_Q99437 [extracellular] + 7.1225e-07 prot_Q93050 [extracellular] -> ADP [cytosol] + H+ [lysosome] + Pi [cytosol]
   Genes: ATP6V0A1 and ATP6V0E1 and ATP6V0B and ATP6V0D2 and ATP6V0C

3053. V-Type ATPase, H+ Transporting, Lysosomal (No5) (ATPaselNo5)
   pmet_ATPasel [cytosol] + 7.1225e-07 prot_O15342 [extracellular] + 7.1225e-07 prot_P27449 [extracellular] + 7.1225e-07 prot_Q99437 [extracellular] + 7.1225e-07 prot_P61421 [extracellular] + 7.1225e-07 prot_Q93050 [extracellular] -> ADP [cytosol] + H+ [lysosome] + Pi [cytosol]
   Genes: ATP6V0A1 and ATP6V0E1 and ATP6V0B and ATP6V0D1 and ATP6V0C

3054. V-Type ATPase, H+ Transporting, Lysosomal (No6) (ATPaselNo6)
   pmet_ATPasel [cytosol] + 7.1225e-07 prot_O15342 [extracellular] + 7.1225e-07 prot_P27449 [extracellular] + 7.1225e-07 prot_Q99437 [extracellular] + 7.1225e-07 prot_P61421 [extracellular] + 7.1225e-07 prot_Q13488 [extracellular] -> ADP [cytosol] + H+ [lysosome] + Pi [cytosol]
   Genes: TCIRG1 and ATP6V0E1 and ATP6V0B and ATP6V0D1 and ATP6V0C

3055. V-Type ATPase, H+ Transporting, Lysosomal (No7) (ATPaselNo7)
   pmet_ATPasel [cytosol] + 7.1225e-07 prot_O15342 [extracellular] + 7.1225e-07 prot_P27449 [extracellular] + 7.1225e-07 prot_Q99437 [extracellular] + 7.1225e-07 prot_Q9Y487 [extracellular] + 7.1225e-07 prot_P61421 [extracellular] -> ADP [cytosol] + H+ [lysosome] + Pi [cytosol]
   Genes: ATP6V0E1 and ATP6V0B and ATP6V0D1 and ATP6V0A2 and ATP6V0C

3056. V-Type ATPase, H+ Transporting, Lysosomal (No8) (ATPaselNo8)
   pmet_ATPasel [cytosol] + 7.1225e-07 prot_O15342 [extracellular] + 7.1225e-07 prot_P27449 [extracellular] + 7.1225e-07 prot_Q8N8Y2 [extracellular] + 7.1225e-07 prot_Q99437 [extracellular] + 7.1225e-07 prot_Q13488 [extracellular] + 7.1225e-07 prot_O75348 [extracellular] + 7.1225e-07 prot_P15313 [extracellular] + 7.1225e-07 prot_P38606 [extracellular] + 7.1225e-07 prot_Q16864 [extracellular] + 7.1225e-07 prot_Q8NEY4 [extracellular] + 7.1225e-07 prot_Q96A05 [extracellular] + 7.1225e-07 prot_Q9UI12 [extracellular] + 7.1225e-07 prot_Q9Y5K8 [extracellular] -> ADP [cytosol] + H+ [lysosome] + Pi [cytosol]
   Genes: TCIRG1 and ATP6V0E1 and ATP6V0B and ATP6V0D2 and ATP6V0C and ATP6V1H and ATP6V1D and ATP6V1A and ATP6V1B1 and ATP6V1F and ATP6V1G1 and ATP6V1C2 and ATP6V1E2

3057. V-Type ATPase, H+ Transporting, Lysosomal (No9) (ATPaselNo9)
   pmet_ATPasel [cytosol] + 7.1225e-07 prot_O75348 [extracellular] + 7.1225e-07 prot_P15313 [extracellular] + 7.1225e-07 prot_P38606 [extracellular] + 7.1225e-07 prot_Q16864 [extracellular] + 7.1225e-07 prot_Q9UI12 [extracellular] + 7.1225e-07 prot_Q9Y5K8 [extracellular] + 7.1225e-07 prot_P21283 [extracellular] + 7.1225e-07 prot_P36543 [extracellular] -> ADP [cytosol] + H+ [lysosome] + Pi [cytosol]
   Genes: ATP6V1H and ATP6V1D and ATP6V1A and ATP6V1B1 and ATP6V1F and ATP6V1E1 and ATP6V1G1 and ATP6V1C1

3058. V-Type ATPase, H+ Transporting, Lysosomal (No10) (ATPaselNo10)
   pmet_ATPasel [cytosol] + 7.1225e-07 prot_O75348 [extracellular] + 7.1225e-07 prot_P15313 [extracellular] + 7.1225e-07 prot_P38606 [extracellular] + 7.1225e-07 prot_Q16864 [extracellular] + 7.1225e-07 prot_Q8NEY4 [extracellular] + 7.1225e-07 prot_Q9UI12 [extracellular] + 7.1225e-07 prot_Q9Y5K8 [extracellular] + 7.1225e-07 prot_P36543 [extracellular] -> ADP [cytosol] + H+ [lysosome] + Pi [cytosol]
   Genes: ATP6V1H and ATP6V1D and ATP6V1A and ATP6V1B1 and ATP6V1F and ATP6V1E1 and ATP6V1G1 and ATP6V1C2

3059. V-Type ATPase, H+ Transporting, Lysosomal (No11) (ATPaselNo11)
   pmet_ATPasel [cytosol] + 7.1225e-07 prot_O75348 [extracellular] + 7.1225e-07 prot_P38606 [extracellular] + 7.1225e-07 prot_Q16864 [extracellular] + 7.1225e-07 prot_Q8NEY4 [extracellular] + 7.1225e-07 prot_Q9UI12 [extracellular] + 7.1225e-07 prot_Q9Y5K8 [extracellular] + 7.1225e-07 prot_P36543 [extracellular] + 7.1225e-07 prot_P21281 [extracellular] -> ADP [cytosol] + H+ [lysosome] + Pi [cytosol]
   Genes: ATP6V1H and ATP6V1D and ATP6V1A and ATP6V1F and ATP6V1E1 and ATP6V1G1 and ATP6V1C2 and ATP6V1B2

3060. V-Type ATPase, H+ Transporting, Lysosomal (No12) (ATPaselNo12)
   pmet_ATPasel [cytosol] + 7.1225e-07 prot_O75348 [extracellular] + 7.1225e-07 prot_P38606 [extracellular] + 7.1225e-07 prot_Q16864 [extracellular] + 7.1225e-07 prot_Q96A05 [extracellular] + 7.1225e-07 prot_Q9UI12 [extracellular] + 7.1225e-07 prot_Q9Y5K8 [extracellular] + 7.1225e-07 prot_P21283 [extracellular] + 7.1225e-07 prot_P21281 [extracellular] -> ADP [cytosol] + H+ [lysosome] + Pi [cytosol]
   Genes: ATP6V1H and ATP6V1D and ATP6V1A and ATP6V1F and ATP6V1G1 and ATP6V1B2 and ATP6V1C1 and ATP6V1E2

3061. V-Type ATPase, H+ Transporting, Lysosomal (No13) (ATPaselNo13)
   pmet_ATPasel [cytosol] + 7.1225e-07 prot_O75348 [extracellular] + 7.1225e-07 prot_P15313 [extracellular] + 7.1225e-07 prot_P38606 [extracellular] + 7.1225e-07 prot_Q16864 [extracellular] + 7.1225e-07 prot_Q96A05 [extracellular] + 7.1225e-07 prot_Q9UI12 [extracellular] + 7.1225e-07 prot_Q9Y5K8 [extracellular] + 7.1225e-07 prot_P21283 [extracellular] -> ADP [cytosol] + H+ [lysosome] + Pi [cytosol]
   Genes: ATP6V1H and ATP6V1D and ATP6V1A and ATP6V1B1 and ATP6V1F and ATP6V1G1 and ATP6V1C1 and ATP6V1E2

3062. V-Type ATPase, H+ Transporting, Lysosomal (No14) (ATPaselNo14)
   pmet_ATPasel [cytosol] + 7.1225e-07 prot_O75348 [extracellular] + 7.1225e-07 prot_P38606 [extracellular] + 7.1225e-07 prot_Q16864 [extracellular] + 7.1225e-07 prot_Q8NEY4 [extracellular] + 7.1225e-07 prot_Q96A05 [extracellular] + 7.1225e-07 prot_Q9UI12 [extracellular] + 7.1225e-07 prot_Q9Y5K8 [extracellular] + 7.1225e-07 prot_P21281 [extracellular] -> ADP [cytosol] + H+ [lysosome] + Pi [cytosol]
   Genes: ATP6V1H and ATP6V1D and ATP6V1A and ATP6V1F and ATP6V1G1 and ATP6V1C2 and ATP6V1B2 and ATP6V1E2

3063. V-Type ATPase, H+ Transporting, Lysosomal (No15) (ATPaselNo15)
   pmet_ATPasel [cytosol] + 7.1225e-07 prot_O95670 [extracellular] -> ADP [cytosol] + H+ [lysosome] + Pi [cytosol]
   Genes: ENSG00000206445

3064. V-Type ATPase, H+ Transporting, Lysosomal (No16) (ATPaselNo16)
   pmet_ATPasel [cytosol] + 7.1225e-07 prot_P38606 [extracellular] + 7.1225e-07 prot_Q16864 [extracellular] + 7.1225e-07 prot_Q96A05 [extracellular] + 7.1225e-07 prot_Q9UI12 [extracellular] + 7.1225e-07 prot_Q9Y5K8 [extracellular] + 7.1225e-07 prot_P21283 [extracellular] + 7.1225e-07 prot_P21281 [extracellular] + 7.1225e-07 prot_O95670 [extracellular] -> ADP [cytosol] + H+ [lysosome] + Pi [cytosol]
   Genes: ATP6V1G2

3065. V-Type ATPase, H+ Transporting, Lysosomal (No17) (ATPaselNo17)
   pmet_ATPasel [cytosol] + 7.1225e-07 prot_P38606 [extracellular] + 7.1225e-07 prot_Q16864 [extracellular] + 7.1225e-07 prot_Q8NEY4 [extracellular] + 7.1225e-07 prot_Q96A05 [extracellular] + 7.1225e-07 prot_Q9UI12 [extracellular] + 7.1225e-07 prot_Q9Y5K8 [extracellular] + 7.1225e-07 prot_P21281 [extracellular] + 7.1225e-07 prot_O95670 [extracellular] -> ADP [cytosol] + H+ [lysosome] + Pi [cytosol]
   Genes: ENSG00000226850

3066. V-Type ATPase, H+ Transporting, Lysosomal (No18) (ATPaselNo18)
   pmet_ATPasel [cytosol] + 7.1225e-07 prot_P38606 [extracellular] + 7.1225e-07 prot_Q16864 [extracellular] + 7.1225e-07 prot_Q9UI12 [extracellular] + 7.1225e-07 prot_Q9Y5K8 [extracellular] + 7.1225e-07 prot_P21283 [extracellular] + 7.1225e-07 prot_P36543 [extracellular] + 7.1225e-07 prot_P21281 [extracellular] + 7.1225e-07 prot_O95670 [extracellular] -> ADP [cytosol] + H+ [lysosome] + Pi [cytosol]
   Genes: ENSG00000227587